Tryptophan metabolism - Sphingomonas sp. CL5.1
KEGG pathway spcl00380
Organism: Sphingomonas sp. CL5.1 (Prokaryotes > Bacteria > Alphaproteobacteria > Sphingomonas)
Derived from the reference map by orthology, which does not show that the pathway is active here.
Class: Metabolism > Amino acid metabolism

Tryptophan metabolism, tryptophan => kynurenine => 2-aminomuconate (module M00038, partly present):
1) L-Tryptophan => L-Formylkynurenine. Reaction R00678. No gene is listed for this step.
2) L-Formylkynurenine => L-Kynurenine. Reaction R01959. No gene is listed for this step.
3) L-Kynurenine => 3-Hydroxy-L-kynurenine. Reaction R01960. No gene is listed for this step.
4) 3-Hydroxy-L-kynurenine => 3-Hydroxyanthranilate. 3-Hydroxy-L-kynurenine + H2O <=> 3-Hydroxyanthranilate + L-Alanine (R02668, EC 3.7.1.3). Catalysed by kynureninase: F9288_13545, kynU (F9288_18490).
5) 3-Hydroxyanthranilate => 2-Amino-3-carboxymuconate semialdehyde. 3-Hydroxyanthranilate + Oxygen <=> 2-Amino-3-carboxymuconate semialdehyde (R02665, EC 1.13.11.6). Catalysed by 3-hydroxyanthranilate 3,4-dioxygenase: F9288_18395.
6) 2-Amino-3-carboxymuconate semialdehyde => 2-Aminomuconate semialdehyde. 2-Amino-3-carboxymuconate semialdehyde <=> 2-Aminomuconate semialdehyde + CO2 (R04323, EC 4.1.1.45). Catalysed by aminocarboxymuconate-semialdehyde decarboxylase: F9288_06445, F9288_06465, F9288_18475.
7) 2-Aminomuconate semialdehyde => 2-Aminomuconate. 2-Aminomuconate semialdehyde + NAD+ + H2O <=> 2-Aminomuconate + H+ + NADH (R03889, EC 1.2.1.32). Catalysed by aminomuconate-semialdehyde/2-hydroxymuconate-6-semialdehyde dehydrogenase: F9288_18425.

Further reactions:
- 3-Hydroxyanthranilate => Cinnavalininate. 2 3-Hydroxyanthranilate + 4 Oxygen <=> Cinnavalininate + 2 Superoxide + 2 Hydrogen peroxide + 2 H+ (R02670, EC 1.11.1.21). Catalysed by catalase-peroxidase: katG (F9288_16935).
- Indole-3-acetaldehyde => Indole-3-acetate. Indole-3-acetaldehyde + NAD+ + H2O <=> Indole-3-acetate + NADH + H+ (R02678, EC 1.2.1.3). Catalysed by aldehyde dehydrogenase (NAD+): F9288_01115, F9288_03655, F9288_07655, F9288_08010, F9288_11775, F9288_11870, F9288_12140, F9288_13805, F9288_13910.
- (Indol-3-yl)acetamide => Indole-3-acetate. (Indol-3-yl)acetamide + H2O <=> Indole-3-acetate + Ammonia (R03096, EC 3.5.1.4). Catalysed by amidase: F9288_14115, F9288_16905, F9288_19345.
- 3-Indoleacetonitrile => Indole-3-acetate. 3-Indoleacetonitrile + 2 H2O <=> Indole-3-acetate + Ammonia (R03093, EC 3.5.5.1). Catalysed by nitrilase: F9288_11070, F9288_17155.
- L-Formylkynurenine => Formylanthranilate. L-Formylkynurenine + H2O <=> Formylanthranilate + L-Alanine (R03936, EC 3.7.1.3). Catalysed by kynureninase: F9288_13545, kynU.
- L-Kynurenine => Anthranilate. L-Kynurenine + H2O <=> Anthranilate + L-Alanine (R00987, EC 3.7.1.3). Catalysed by kynureninase: F9288_13545, kynU.
- 3-Hydroxykynurenamine => 4,8-Dihydroxyquinoline. 3-Hydroxykynurenamine + Oxygen <=> 4,8-Dihydroxyquinoline + Ammonia + Hydrogen peroxide (R04907, EC 1.4.3.4). Catalysed by monoamine oxidase: F9288_12640.
- 2-Oxoadipate => Glutaryl-CoA. 2-Oxoadipate + CoA + NAD+ <=> Glutaryl-CoA + CO2 + NADH + H+ (R01933, EC 1.2.1.-). Catalysed by dihydrolipoyl dehydrogenase: lpdA (F9288_02510), lpdA (F9288_17970); 2-oxoglutarate dehydrogenase E2 component (dihydrolipoamide succinyltransferase): odhB (F9288_19810).
- Glutaryl-CoA => Crotonoyl-CoA. Glutaryl-CoA + Electron-transferring flavoprotein <=> Crotonoyl-CoA + Reduced electron-transferring flavoprotein + CO2 (R02488, EC 1.3.8.6). Catalysed by glutaryl-CoA dehydrogenase: F9288_13460, F9288_20830.
- Crotonoyl-CoA => (S)-3-Hydroxybutanoyl-CoA. (S)-3-Hydroxybutanoyl-CoA <=> Crotonoyl-CoA + H2O (R03026, EC 4.2.1.17). Catalysed by enoyl-CoA hydratase: F9288_04915, F9288_11945, F9288_12075.
- Acetoacetyl-CoA => Acetyl-CoA. 2 Acetyl-CoA <=> CoA + Acetoacetyl-CoA (R00238, EC 2.3.1.9). Catalysed by acetyl-CoA C-acetyltransferase: F9288_04950, F9288_05790, F9288_06035, F9288_06600, F9288_07685, F9288_11260.
- 2-Aminomuconate => gamma-Oxalocrotonate. 2-Aminomuconate + H2O <=> gamma-Oxalocrotonate + Ammonia (R03887, EC 3.5.99.5). Catalysed by 2-aminomuconate deaminase: F9288_18400.
- 5-Hydroxykynurenamine => 4,6-Dihydroxyquinoline. 5-Hydroxykynurenamine + H2O + Oxygen <=> 4,6-Dihydroxyquinoline + Ammonia + Hydrogen peroxide + H2O (R04908, EC 1.4.3.4). Catalysed by monoamine oxidase: F9288_12640.
- Serotonin => 5-Hydroxyindoleacetaldehyde. Serotonin + H2O + Oxygen <=> 5-Hydroxyindoleacetaldehyde + Ammonia + Hydrogen peroxide (R02908, EC 1.4.3.4). Catalysed by monoamine oxidase: F9288_12640.
- 5-Hydroxyindoleacetaldehyde => 5-Hydroxyindoleacetate. 5-Hydroxyindoleacetaldehyde + NAD+ + H2O <=> 5-Hydroxyindoleacetate + H+ + NADH (R04903, EC 1.2.1.3). Catalysed by aldehyde dehydrogenase (NAD+): F9288_01115, F9288_03655, F9288_07655, F9288_08010, F9288_11775, F9288_11870, F9288_12140, F9288_13805, F9288_13910.
- Tryptamine => Indole-3-acetaldehyde. Tryptamine + H2O + Oxygen <=> Indole-3-acetaldehyde + Ammonia + Hydrogen peroxide (R02173, EC 1.4.3.4). Catalysed by monoamine oxidase: F9288_12640.
